Ubiquinone and other terpenoid-quinone biosynthesis in an organism or community that the file does not name
Subsystem of MEint4252 (joshamilton/Hamilton_acI_2017), a genome-scale metabolic model of an organism or community that the file does not name. It holds 6 reactions and 10 genes.
The model file names no subsystems; reactions are grouped by the subsystem or pathway that their identifiers have in BiGG, VMH, KEGG or MetaCyc, so a group may be only a fragment of its pathway.

1. Chorismate hydroxymutase, EC 5.4.4.2, 5.4.99.6
   Chorismate <-> Isochorismate  (cytosol)
   Genes: (MEint4252_CDS_2273 or MEint4252_CDS_1428) or (MEint4252_CDS_2273 or MEint4252_CDS_1428)

2. 2-succinyl-5-enolpyruvyl-6-hydroxy-3-cyclohexene-1-carboxylate, EC 2.2.1.9
   2-Oxoglutarate + Isochorismate -> 2-Succinyl-5-enolpyruvyl-6-hydroxy-3-cyclohexene-1-carboxylate  (cytosol)
   Genes: MEint4252_CDS_1429 or MEint4252_CDS_2272

3. L-Tyrosine:2-oxoglutarate aminotransferase, EC 2.6.1.1, 2.6.1.5, 2.6.1.57
   L-Tyrosine <-> p-hydroxyphenylpyruvate  (cytosol)
   Genes: MEint4252_CDS_2079 and unknown gene

4. O-succinylbenzoate-CoA synthase, EC 4.2.1.113
   SHCHC -> Succinylbenzoate  (cytosol)
   Genes: MEint4252_CDS_1430 or MEint4252_CDS_1375

5. O-Succinylbenzoate:CoA ligase (AMP-forming), EC 6.2.1.26
   Succinylbenzoate -> Succinylbenzoyl-CoA  (cytosol)
   Genes: MEint4252_CDS_1432

6. rxn05024, EC 4.1.3.36
   Succinylbenzoyl-CoA -> 1,4-Dihydroxy-2-naphthoyl-CoA  (cytosol)
   Genes: MEint4252_CDS_2223 or MEint4252_CDS_1431